Tetracycline biosynthesis in Ralstonia solanacearum (strain GMI1000)
Subsystem of Path2Models BMID000000141032, a genome-scale metabolic model of Ralstonia solanacearum (strain GMI1000). It holds 1 reaction and 6 genes.
The model assigns no subsystems; reactions are grouped by the KEGG pathway of their KEGG reaction, so a group may be only a fragment of its pathway. Arrows are two-way because the pipeline did not curate directions.

- H(+) + malonyl-CoA(5-) + ADP + phosphate ⇌ acetyl-CoA(4-) + ATP + bicarbonate in the intracellular. Acetyl-CoA:carbon-dioxide ligase (ADP-forming) (EC 6.4.1.2), encoded by RSc1169 or RSc1980 or RSc2786 or RSc2787 or RSp0940 or RSp0941.